Caprolactam degradation in Escherichia coli (strain B / REL606)
Subsystem of Path2Models BMID000000140505, a genome-scale metabolic model of Escherichia coli (strain B / REL606). It holds 2 reactions and 2 genes.
The model assigns no subsystems; reactions are grouped by the KEGG pathway of their KEGG reaction, so a group may be only a fragment of its pathway. Arrows are two-way because the pipeline did not curate directions.

reaction | equation | compartment | EC | gene rule | PMID
(S)-3-hydroxyacyl-CoA:NAD+ oxidoreductase | H(+) + NADH(2-) + 3-oxoadipyl-CoA(5-) ⇌ 3-hydroxyadipyl-CoA + NAD(+) | intracellular | 1.1.1.157, 1.1.1.35 | ECB_02265 or ECB_03737 | -
(3S)-3-hydroxyacyl-CoA hydro-lyase | H2O + 2,3-didehydroadipoyl-CoA ⇌ 3-hydroxyadipyl-CoA | intracellular | 4.2.1.17 | ECB_02265 or ECB_03737 | -